output_orthofinder_from_IAI1 (PaulineGHG/aucomana): D-galacturonate degradation I
Organism: an organism or community that the file does not name
5 reactions and 5 genes.

1. altronate oxidoreductase, NAD-dependent (ALTRO-OXIDOREDUCT-RXN)
   NAD+ + D-altronate ⇌ H+ + NADH + D-tagaturonate  (cytosol)
   Genes: CP000802_1_1596

2. uronate isomerase (GALACTUROISOM-RXN)
   aldehydo-D-galacturonate ⇌ D-tagaturonate  (cytosol)
   Genes: CP000802_1_3274

3. altronate hydrolase (ALTRODEHYDRAT-RXN)
   D-altronate → H2O + 2-dehydro-3-deoxy-D-gluconate  (cytosol)
   Genes: CP000802_1_3273

4. ketodeoxygluconokinase (DEOXYGLUCONOKIN-RXN)
   2-dehydro-3-deoxy-D-gluconate + ATP → H+ + 2-dehydro-3-deoxy-D-gluconate 6-phosphate + ADP  (cytosol)
   Genes: CP000802_1_3732

5. multifunctional 2-keto-3-deoxygluconate 6-phosphate aldolase and 2-keto-4-hydroxyglutarate aldolase and oxaloacetate decarboxylase (KDPGALDOL-RXN)
   2-dehydro-3-deoxy-D-gluconate 6-phosphate → pyruvate + D-glyceraldehyde 3-phosphate  (cytosol)
   Genes: CP000802_1_1936

Genes: CP000802_1_1596, CP000802_1_3273, CP000802_1_3732, CP000802_1_3274, CP000802_1_1936